Nucleotide sugar metabolism in Lactobacillus plantarum subsp plantarum P 8
Subsystem of AGORA2 Lactobacillus plantarum subsp plantarum P 8, a genome-scale metabolic model of Lactobacillus plantarum subsp plantarum P 8, version 2.01. It holds 4 reactions and 8 genes.
Reactions are grouped by the subsystem they have in other AGORA2 strains.

1. CDP-3,6-dideoxy-D-glucose 2-epimerase
   CDP-3,6-dideoxy-D-glucose <-> CDP-3,6-dideoxy-D-mannose  (cytoplasm)
   Genes: WP_015640196.1 or LBP_RS04510

2. ADP:glucose-1-phosphate adenylyltransferase
   ADP + D-Glucose 1-phosphate + H+ <-> ADP alpha-D-glucoside(2-) + phosphate  (cytoplasm)
   Genes: WP_003645244.1

3. ADP:D-ribose-5-phosphate adenylyltransferase
   ADP + H+ + alpha-D-Ribose 5-phosphate <-> ADPribose + phosphate  (cytoplasm)
   Genes: LBP_RS01095 or tagD [WP_003643222.1] or LBP_RS04595 or tagD [WP_003646390.1]

4. ATP:D-ribose-5-phosphate 1-phosphotransferase
   ATP + alpha-D-Ribose 5-phosphate <-> ADP + H+ + D-Ribose 1,5-bisphosphate  (cytoplasm)
   Genes: LBP_RS09585 or C7M33_RS01535 [WP_003644660.1]